One subsystem of 180_genome (pavan-kumar-s/community_modelling), a genome-scale metabolic model of an organism or community that the file does not name: 7 reactions and 4 genes.

reaction | equation | compartment | EC | gene rule | PMID
7,8-dihydropteroate:L-glutamate ligase (ADP-forming) | ATP + L-Glutamate + Dihydropteroate -> Phosphate + H+ + ADP + Dihydrofolate | cytosol | 6.3.2.12 | NODE_1_1315548_1314274 | -
Tetrahydrofolate:L-glutamate gamma-ligase (ADP-forming) | ATP + L-Glutamate + Tetrahydrofolate -> Phosphate + H+ + ADP + THF-L-glutamate | cytosol | 6.3.2.17 | NODE_1_1315533_1314259 | -
Formate:tetrahydrofolate ligase (ADP-forming) | ATP + Formate + Tetrahydrofolate -> Phosphate + ADP + 10-Formyltetrahydrofolate | cytosol | 6.3.4.3 | NODE_1_1287513_1285846 | -
10-Formyltetrahydrofolate:L-glutamate ligase (ADP-forming) | ATP + L-Glutamate + 10-Formyltetrahydrofolate -> Phosphate + H+ + ADP + 10-Formyl-THF-L-glutamate | cytosol | 6.3.2.12 | NODE_1_1315548_1314274 | -
10-Formyltetrahydrofolyl L-glutamate:L-glutamate gamma-ligase (ADP-forming) | ATP + L-Glutamate + 10-Formyl-THF-L-glutamate -> Phosphate + H+ + ADP + 10-Formyl-THF-polyglutamate | cytosol | 6.3.2.17 | NODE_1_1315533_1314259 | -
5,10-Methylenetetrahydrofolate:glycine hydroxymethyltransferase | H2O + Glycine + 5-10-Methylenetetrahydrofolate <-> L-Serine + Tetrahydrofolate | cytosol | 2.1.2.1 | NODE_1_445649_446860 | -
5,10-methylenetetrahydromethanopterin:glycine hydroxymethyltransferase | L-Serine + H4MPT -> H2O + Glycine + 5,10-Methylenetetrahydromethanopterin | cytosol | 2.1.2.1 | NODE_1_445649_446860 | - Closed in the default model.

Subsystem: folate polyglutamylation